Pentose phosphate pathway in [Eubacterium] sp. CAG:192 (metagenomic species pangenome msp_0551)
Subsystem of Gut microbiome atlas model msp_0551, a genome-scale metabolic model of [Eubacterium] sp. CAG:192 (metagenomic species pangenome msp_0551). It holds 14 reactions.
The model file names no subsystems; reactions are grouped by the subsystem or pathway that their identifiers have in BiGG, VMH, KEGG or MetaCyc, so a group may be only a fragment of its pathway.

- ATP + D-Ribose -> ADP + ribose-5-phosphate in the cytosol. ATP:D-ribose 5-phosphotransferase (EC 2.7.1.15), no gene assigned.
- ATP + ribose-5-phosphate -> AMP + PRPP in the cytosol. ATP:D-ribose-5-phosphate pyrophosphotransferase (EC 2.7.6.1), no gene assigned.
- ribose-5-phosphate <-> D-Ribulose5-phosphate in the cytosol. D-Ribose-5-phosphate ketol-isomerase (EC 5.3.1.6), no gene assigned.
- D-Ribulose5-phosphate <-> D-Xylulose5-phosphate in the cytosol. D-Ribulose-5-phosphate 3-epimerase (EC 5.1.3.1), no gene assigned.
- Ribose 1-phosphate <-> ribose-5-phosphate in the cytosol. D-Ribose 1,5-phosphomutase (EC 5.4.2.2, 5.4.2.7), no gene assigned.
- deoxyribose-5-phosphate <-> Acetaldehyde + Glyceraldehyde3-phosphate in the cytosol. 2-Deoxy-D-ribose-5-phosphate acetaldehyde-lyase (EC 4.1.2.4), no gene assigned.
- Glyceraldehyde3-phosphate + Sedoheptulose7-phosphate -> ribose-5-phosphate + D-Xylulose5-phosphate in the cytosol. Sedoheptulose-7-phosphate:D-glyceraldehyde-3-phosphate (EC 2.2.1.1), no gene assigned.
- H2O + Gluconolactone -> H+ + GLCN in the cytosol. D-Glucono-1,5-lactone lactonohydrolase (EC 3.1.1.17), no gene assigned.
- ATP + GLCN -> ADP + 6-Phospho-D-gluconate in the cytosol. ATP:D-Gluconate 6-phosphotransferase (EC 2.7.1.12), no gene assigned.
- 6-Phospho-D-gluconate -> H2O + 2-Keto-3-deoxy-6-phosphogluconate in the cytosol. 6-Phospho-D-gluconate hydro-lyase (EC 4.2.1.12), no gene assigned.
- ATP + 2-keto-3-deoxygluconate -> ADP + 2-Keto-3-deoxy-6-phosphogluconate in the cytosol. ATP:2-dehydro-3-deoxy-D-gluconate 6-phosphotransferase (EC 2.7.1.45), no gene assigned.
- H2O + 6-phospho-D-glucono-1-5-lactone -> H+ + 6-Phospho-D-gluconate in the cytosol. 6-Phospho-D-glucono-1,5-lactone lactonohydrolase (EC 3.1.1.31), no gene assigned.
- ADP + deoxyribose-5-phosphate <-> ATP + Thyminose in the cytosol. Deoxyribokinase (EC 2.7.1.15), no gene assigned.
- ATP + Glycerate -> ADP + 2-Phospho-D-glycerate in the cytosol. glycerate kinase (EC 2.7.1.31), no gene assigned.